Transport, periplasmatic in Prevotella oralis HGA0225
Subsystem of AGORA2 Prevotella oralis HGA0225, a genome-scale metabolic model of Prevotella oralis HGA0225, version 2.01. It holds 208 reactions.
Reactions are grouped by the subsystem they have in other AGORA2 strains.

- 1,2-Diacyl-sn-glycerol (dioctadecanoyl, n-C18:0) [extracellular] <-> 1,2-Diacyl-sn-glycerol (dioctadecanoyl, n-C18:0) [periplasm]. 1,2-Diacyl-sn-glycerol (dioctadecanoyl, n-C18:0) diffusion extracellular to periplasm, no gene assigned.
- 1,2-Diacyl-sn-glycerol (dioctadecanoyl, n-C18:0) [periplasm] -> 1,2-Diacyl-sn-glycerol (dioctadecanoyl, n-C18:0) [cytoplasm]. 1,2 diacylglycerol transport (extracellular to cytoplasm, n-C18:0), periplasmatic, no gene assigned.
- meso-2,6-Diaminoheptanedioate [extracellular] <-> meso-2,6-Diaminoheptanedioate [periplasm]. meso-2,6-Diaminoheptanedioate diffusion extracellular to periplasm, no gene assigned.
- meso-2,6-Diaminoheptanedioate [periplasm] + H+ [periplasm] <-> meso-2,6-Diaminoheptanedioate [cytoplasm] + H+ [cytoplasm]. meso-2,6-Diaminoheptanedioate transport via proton symport, reversible, periplasmatic, no gene assigned.
- 7-Aminoclonazepam [extracellular] <-> 7-Aminoclonazepam [periplasm]. 7-Aminoclonazepam diffusion extracellular to periplasm, no gene assigned.
- 7-Aminoclonazepam [periplasm] <-> 7-Aminoclonazepam [cytoplasm]. 7-Aminoclonazepam transport, reversible, hypothetical reaction, periplasmatic, no gene assigned.
- Acetate [extracellular] <-> Acetate [periplasm]. acetate diffusion extracellular to periplasm, no gene assigned.
- Acetate [periplasm] <-> Acetate [cytoplasm]. acetate transporter, periplasmatic, no gene assigned.
- Adenosine [extracellular] <-> Adenosine [periplasm]. Adenosine diffusion extracellular to periplasm, no gene assigned.
- Adenosine [periplasm] + H+ [periplasm] <-> Adenosine [cytoplasm] + H+ [cytoplasm]. Adenosine Transport Cnt3, periplasmatic, no gene assigned.
- Adenosylcobalamin [extracellular] <-> Adenosylcobalamin [periplasm]. Adenosylcobalamin diffusion extracellular to periplasm, no gene assigned.
- 7-Amino Nitrozepam [extracellular] <-> 7-Amino Nitrozepam [periplasm]. 7-Amino Nitrozepam diffusion extracellular to periplasm, no gene assigned.
- 7-Amino Nitrozepam [periplasm] <-> 7-Amino Nitrozepam [cytoplasm]. 7-Amino Nitrozepam transport, reversible, hypothetical reaction, periplasmatic, no gene assigned.
- L-arginine [extracellular] <-> L-arginine [periplasm]. L-arginine diffusion extracellular to periplasm, no gene assigned.
- L-arginine [periplasm] + ATP [cytoplasm] + H2O [cytoplasm] -> ADP [cytoplasm] + L-arginine [cytoplasm] + H+ [cytoplasm] + phosphate [cytoplasm]. L-arginine transport via ABC system, periplasmatic (EC 3.6.3.21), no gene assigned.
- Brivudine [extracellular] <-> Brivudine [periplasm]. Brivudine diffusion extracellular to periplasm, no gene assigned.
- Brivudine [periplasm] + H+ [periplasm] -> Brivudine [cytoplasm] + H+ [cytoplasm]. Brivudine transport in via proton symport, periplasmatic, no gene assigned.
- (E)-5-(2-Bromovinyl)Uracil [cytoplasm] -> (E)-5-(2-Bromovinyl)Uracil [periplasm]. (E)-5-(2-Bromovinyl)Uracil export, periplasmatic, no gene assigned.
- (E)-5-(2-Bromovinyl)Uracil [extracellular] <-> (E)-5-(2-Bromovinyl)Uracil [periplasm]. (E)-5-(2-Bromovinyl)Uracil diffusion extracellular to periplasm, no gene assigned.
- chenodeoxycholate [extracellular] <-> chenodeoxycholate [periplasm]. chenodeoxycholate diffusion extracellular to periplasm, no gene assigned.
- calcium(2+) [extracellular] <-> calcium(2+) [periplasm]. calcium(2+) diffusion extracellular to periplasm (EC 3.6.3.8), no gene assigned.
- calcium(2+) [periplasm] + H+ [cytoplasm] -> calcium(2+) [cytoplasm] + H+ [periplasm]. Calcium transport via proton antiport, irreversible, periplasmatic, no gene assigned.
- Cob(I)alamin [extracellular] <-> Cob(I)alamin [periplasm]. Cob(I)alamin diffusion extracellular to periplasm, no gene assigned.
- ATP [cytoplasm] + Cob(I)alamin [periplasm] + H2O [cytoplasm] -> ADP [cytoplasm] + Cob(I)alamin [cytoplasm] + H+ [cytoplasm] + phosphate [cytoplasm]. Cob(1)alamin transport via ABC system, periplasmatic (EC 3.6.3.33), no gene assigned.
- Cob(II)alamin [extracellular] <-> Cob(II)alamin [periplasm]. Cob(II)alamin diffusion extracellular to periplasm, no gene assigned.
- ATP [cytoplasm] + Cob(II)alamin [periplasm] + H2O [cytoplasm] -> ADP [cytoplasm] + Cob(II)alamin [cytoplasm] + H+ [cytoplasm] + phosphate [cytoplasm]. Cob(II)alamin transport via ABC system, periplasmatic, no gene assigned.
- ATP [cytoplasm] + Cadmium [cytoplasm] + H2O [cytoplasm] -> ADP [cytoplasm] + Cadmium [periplasm] + H+ [cytoplasm] + phosphate [cytoplasm]. cadmium transport out via ABC system, periplasmatic, no gene assigned.
- Cadmium [extracellular] <-> Cadmium [periplasm]. Cadmium diffusion extracellular to periplasm, no gene assigned.
- cellobiose [extracellular] <-> cellobiose [periplasm]. cellobiose diffusion extracellular to periplasm, no gene assigned.
- ATP [cytoplasm] + cellobiose [periplasm] + H2O [cytoplasm] -> ADP [cytoplasm] + cellobiose [cytoplasm] + H+ [cytoplasm] + phosphate [cytoplasm]. Cellobiose transport via ATP transporter, periplasmatic, no gene assigned.
- Chloramphenicol [extracellular] <-> Chloramphenicol [periplasm]. Chloramphenicol diffusion extracellular to periplasm, no gene assigned.
- Chloramphenicol [periplasm] <-> Chloramphenicol [cytoplasm]. Chloramphenicol transport, reversible, hypothetical reaction, periplasmatic, no gene assigned.
- Cholate [extracellular] <-> Cholate [periplasm]. Cholate diffusion extracellular to periplasm, no gene assigned.
- Chloride [extracellular] <-> Chloride [periplasm]. Chloride diffusion extracellular to periplasm, no gene assigned.
- Chloride [periplasm] <-> Chloride [cytoplasm]. Major Facilitator(MFS) TCDB:2.A.1.14.6, periplasmatic, no gene assigned.
- CO2 [extracellular] <-> CO2 [periplasm]. carbon dioxide diffusion extracellular to periplasm, no gene assigned.
- CO2 [periplasm] <-> CO2 [cytoplasm]. CO2 Transporter via Diffusion, periplasmatic, no gene assigned.
- Co2+ [extracellular] <-> Co2+ [periplasm]. Co2+ diffusion extracellular to periplasm, no gene assigned.
- Co2+ [cytoplasm] <-> Co2+ [periplasm]. cobalt transport in/out via permease (no H+), periplasmatic, no gene assigned.
- chromate [cytoplasm] + H+ [periplasm] <-> chromate [periplasm] + H+ [cytoplasm]. chromate transport out via proton antiport, periplasmatic, no gene assigned.
- chromate [extracellular] <-> chromate [periplasm]. chromate diffusion extracellular to periplasm, no gene assigned.
- Cu2+ [extracellular] <-> Cu2+ [periplasm]. Cu2+ diffusion extracellular to periplasm, no gene assigned.
- ATP [cytoplasm] + Cu2+ [periplasm] + H2O [cytoplasm] -> ADP [cytoplasm] + Cu2+ [cytoplasm] + H+ [cytoplasm] + phosphate [cytoplasm]. Copper transport via ABC system, periplasmatic, no gene assigned.
- ATP [cytoplasm] + Cu2+ [cytoplasm] + H2O [cytoplasm] -> ADP [cytoplasm] + Cu2+ [periplasm] + H+ [cytoplasm] + phosphate [cytoplasm]. Copper export via ATPase, periplasmatic, no gene assigned.
- Cytidine [extracellular] <-> Cytidine [periplasm]. Cytidine diffusion extracellular to periplasm, no gene assigned.
- Cytidine [periplasm] + H+ [periplasm] <-> Cytidine [cytoplasm] + H+ [cytoplasm]. Cytidine Transport in via Proton Symport, Reversible, periplasmatic, no gene assigned.
- Clonazepam [extracellular] <-> Clonazepam [periplasm]. Clonazepam diffusion extracellular to periplasm, no gene assigned.
- Clonazepam [periplasm] <-> Clonazepam [cytoplasm]. Clonazepam transport, reversible, hypothetical reaction, periplasmatic, no gene assigned.
- 2-deoxyadenosine [extracellular] <-> 2-deoxyadenosine [periplasm]. 2-deoxyadenosine diffusion extracellular to periplasm, no gene assigned.
- 2-deoxyadenosine [periplasm] + H+ [periplasm] <-> 2-deoxyadenosine [cytoplasm] + H+ [cytoplasm]. deoxyadenosine transport in via proton symport reversible, periplasmatic, no gene assigned.
- deoxycholic acid [extracellular] <-> deoxycholic acid [periplasm]. deoxycholic acid diffusion extracellular to periplasm, no gene assigned.
- Deoxycytidine [extracellular] <-> Deoxycytidine [periplasm]. Deoxycytidine diffusion extracellular to periplasm, no gene assigned.
- Deoxycytidine [periplasm] + H+ [periplasm] <-> Deoxycytidine [cytoplasm] + H+ [cytoplasm]. deoxycytidine transport in via proton symport reversible, periplasmatic, no gene assigned.
- Gemcitabine [extracellular] <-> Gemcitabine [periplasm]. Gemcitabine diffusion extracellular to periplasm, no gene assigned.
- ATP [cytoplasm] + Gemcitabine [periplasm] + H2O [cytoplasm] -> ADP [cytoplasm] + Gemcitabine [cytoplasm] + H+ [cytoplasm] + phosphate [cytoplasm]. Gemcitabine (2,2-difluorodeoxycytidine) Purine nucleoside ABC transporter, periplasmatic, no gene assigned.
- 2,2-Difluorodeoxyuridine [cytoplasm] -> 2,2-Difluorodeoxyuridine [periplasm]. 2,2-Difluorodeoxyuridine export, periplasmatic, no gene assigned.
- 2,2-Difluorodeoxyuridine [extracellular] <-> 2,2-Difluorodeoxyuridine [periplasm]. 2,2-Difluorodeoxyuridine diffusion extracellular to periplasm, no gene assigned.
- glycochenodeoxycholate [extracellular] <-> glycochenodeoxycholate [periplasm]. glycochenodeoxycholate diffusion extracellular to periplasm, no gene assigned.
- Deoxyguanosine [extracellular] <-> Deoxyguanosine [periplasm]. Deoxyguanosine diffusion extracellular to periplasm, no gene assigned.
- Deoxyguanosine [periplasm] + H+ [periplasm] -> Deoxyguanosine [cytoplasm] + H+ [cytoplasm]. deoxyguanosine transport in via proton symport, periplasmatic, no gene assigned.
- Deoxyinosine [extracellular] <-> Deoxyinosine [periplasm]. Deoxyinosine diffusion extracellular to periplasm, no gene assigned.
- Deoxyinosine [periplasm] + H+ [periplasm] -> Deoxyinosine [cytoplasm] + H+ [cytoplasm]. deoxyinosine transport in via proton symport, periplasmatic, no gene assigned.
- Deoxyuridine [extracellular] <-> Deoxyuridine [periplasm]. Deoxyuridine diffusion extracellular to periplasm, no gene assigned.
- Deoxyuridine [periplasm] + H+ [periplasm] -> Deoxyuridine [cytoplasm] + H+ [cytoplasm]. deoxyuridine transport in via proton symport, periplasmatic, no gene assigned.
- Fe2+ [extracellular] <-> Fe2+ [periplasm]. Fe2+ diffusion extracellular to periplasm, no gene assigned.
- ATP [cytoplasm] + Fe2+ [periplasm] + H2O [cytoplasm] -> ADP [cytoplasm] + Fe2+ [cytoplasm] + H+ [cytoplasm] + phosphate [cytoplasm]. iron (II) transport via ABC system, periplasmatic, no gene assigned.
- Fe3+ [extracellular] <-> Fe3+ [periplasm]. Fe3+ diffusion extracellular to periplasm, no gene assigned.
- ATP [cytoplasm] + Fe3+ [periplasm] + H2O [cytoplasm] -> ADP [cytoplasm] + Fe3+ [cytoplasm] + H+ [cytoplasm] + phosphate [cytoplasm]. iron (III) transport via ABC system, periplasmatic (EC 3.6.3.30), no gene assigned.
- Formate [extracellular] <-> Formate [periplasm]. Formate diffusion extracellular to periplasm, no gene assigned.
- Formate [periplasm] <-> Formate [cytoplasm]. formate transport via diffusion, periplasmatic, no gene assigned.
- D-Fructose [extracellular] <-> D-Fructose [periplasm]. D-Fructose diffusion extracellular to periplasm, no gene assigned.
- D-Fructose [periplasm] + H+ [periplasm] <-> D-Fructose [cytoplasm] + H+ [cytoplasm]. D-fructose transport in via proton symport reversible, periplasmatic, no gene assigned.
- Fumarate [extracellular] <-> Fumarate [periplasm]. Fumarate diffusion extracellular to periplasm, no gene assigned.
- Fumarate [periplasm] + H+ [periplasm] -> Fumarate [cytoplasm] + H+ [cytoplasm]. fumarate irreversible transport via symport, periplasmatic, no gene assigned.
- D-Galactose [extracellular] <-> D-Galactose [periplasm]. D-Galactose diffusion extracellular to periplasm, no gene assigned.
- D-Galactose [periplasm] <-> D-Galactose [cytoplasm]. Galactose Transport (Uniport), periplasmatic, no gene assigned.
- glycocholate [extracellular] <-> glycocholate [periplasm]. Glycocholate diffusion extracellular to periplasm, no gene assigned.
- D-glucose [extracellular] <-> D-glucose [periplasm]. D-glucose diffusion extracellular to periplasm, no gene assigned.
- ATP [cytoplasm] + D-glucose [periplasm] + H2O [cytoplasm] -> ADP [cytoplasm] + D-glucose [cytoplasm] + H+ [cytoplasm] + phosphate [cytoplasm]. D-glucose transport via ABC system, periplasmatic (EC 3.6.3.17), no gene assigned.
- glycine betaine [extracellular] <-> glycine betaine [periplasm]. glycine betaine diffusion extracellular to periplasm, no gene assigned.
- ATP [cytoplasm] + glycine betaine [periplasm] + H2O [cytoplasm] -> ADP [cytoplasm] + glycine betaine [cytoplasm] + H+ [cytoplasm] + phosphate [cytoplasm]. Glycine betaine transport via ABC system, periplasmatic, no gene assigned.
- Glycerol [extracellular] <-> Glycerol [periplasm]. Glycerol diffusion extracellular to periplasm, no gene assigned.
- Glycerol [cytoplasm] <-> Glycerol [periplasm]. Glycerol Transport via Channel, periplasmatic, no gene assigned.
- glycogen, structure 2 (glycogenin-1,6-{7[1,4-Glc], 4[1,4-Glc]}) [extracellular] <-> glycogen, structure 2 (glycogenin-1,6-{7[1,4-Glc], 4[1,4-Glc]}) [periplasm]. glycogen, structure 2 (glycogenin-1,6-{7[1,4-Glc], 4[1,4-Glc]}) diffusion extracellular to periplasm, no gene assigned.
- glycogen, structure 4 (glycogenin-1,6-{2[1,4-Glc], [1,4-Glc]}) [extracellular] <-> glycogen, structure 4 (glycogenin-1,6-{2[1,4-Glc], [1,4-Glc]}) [periplasm]. glycogen, structure 4 (glycogenin-1,6-{2[1,4-Glc], [1,4-Glc]}) diffusion extracellular to periplasm, no gene assigned.
- glycogen, structure 5 (glycogenin-2[1,4-Glc]) [extracellular] <-> glycogen, structure 5 (glycogenin-2[1,4-Glc]) [periplasm]. glycogen, structure 5 (glycogenin-2[1,4-Glc]) diffusion extracellular to periplasm, no gene assigned.
- Glycine [extracellular] <-> Glycine [periplasm]. Glycine diffusion extracellular to periplasm, no gene assigned.
- Guanosine [extracellular] <-> Guanosine [periplasm]. Guanosine diffusion extracellular to periplasm, no gene assigned.
- Guanosine [periplasm] + H+ [periplasm] <-> Guanosine [cytoplasm] + H+ [cytoplasm]. Guanosine Transport in via Proton Symport Reversible, periplasmatic, no gene assigned.
- Oxidized glutathione [extracellular] <-> Oxidized glutathione [periplasm]. Oxidized glutathione diffusion extracellular to periplasm, no gene assigned.
- Oxidized glutathione [periplasm] -> Oxidized glutathione [cytoplasm]. oxidized glutathione irreversible uniport, periplasmatic, no gene assigned.
- H2O [extracellular] <-> H2O [periplasm]. Water diffusion extracellular to periplasm, no gene assigned.
- H2O [periplasm] <-> H2O [cytoplasm]. H2O Transport via Diffusion, periplasmatic, no gene assigned.
- ATP [cytoplasm] + H2O [cytoplasm] + Hg2+ [cytoplasm] -> ADP [cytoplasm] + H+ [cytoplasm] + Hg2+ [periplasm] + phosphate [cytoplasm]. Mercury (Hg+2) ABC transporter, periplasmatic, no gene assigned.
- Hg2+ [extracellular] <-> Hg2+ [periplasm]. Hg2+ diffusion extracellular to periplasm, no gene assigned.
- Hypoxanthine [extracellular] <-> Hypoxanthine [periplasm]. Hypoxanthine diffusion extracellular to periplasm, no gene assigned.
- Hypoxanthine [periplasm] -> Hypoxanthine [cytoplasm]. Hypoxanthine transport irreversible, periplasmatic, no gene assigned.
- H+ [extracellular] <-> H+ [periplasm]. proton diffusion extracellular to periplasm, no gene assigned.
- Inosine [extracellular] <-> Inosine [periplasm]. Inosine diffusion extracellular to periplasm, no gene assigned.
- H+ [periplasm] + Inosine [periplasm] <-> H+ [cytoplasm] + Inosine [cytoplasm]. Inosine Transport in via Proton Symport, Reversible, periplasmatic, no gene assigned.
- Isobutyrate, 2-Methylpropanoate [extracellular] <-> Isobutyrate, 2-Methylpropanoate [periplasm]. Isobutyrate, 2-Methylpropanoate diffusion extracellular to periplasm, no gene assigned.
- H+ [periplasm] + Isobutyrate, 2-Methylpropanoate [periplasm] <-> H+ [cytoplasm] + Isobutyrate, 2-Methylpropanoate [cytoplasm]. Isobutyrate transport via proton symport, periplasmatic, no gene assigned.
- Isocaproate [extracellular] <-> Isocaproate [periplasm]. Isocaproate diffusion extracellular to periplasm, no gene assigned.
- H+ [periplasm] + Isocaproate [periplasm] <-> H+ [cytoplasm] + Isocaproate [cytoplasm]. Isocaproate transport via proton symport, periplasmatic, no gene assigned.
- Isovalerate, 3-Methylbutanoate [extracellular] <-> Isovalerate, 3-Methylbutanoate [periplasm]. Isovalerate, 3-Methylbutanoate diffusion extracellular to periplasm, no gene assigned.
- H+ [periplasm] + Isovalerate, 3-Methylbutanoate [periplasm] <-> H+ [cytoplasm] + Isovalerate, 3-Methylbutanoate [cytoplasm]. Isovalerate transport via proton symport, periplasmatic, no gene assigned.
- potassium [extracellular] <-> potassium [periplasm]. potassium diffusion extracellular to periplasm, no gene assigned.
- potassium [periplasm] <-> potassium [cytoplasm]. potassium transport via uniport reversible (facilitated diffusion), periplasmatic, no gene assigned.
- H+ [periplasm] + potassium [cytoplasm] -> H+ [cytoplasm] + potassium [periplasm]. potassium proton antiporter irreversible, periplasmatic, no gene assigned.
- Lactulose [extracellular] <-> Lactulose [periplasm]. Lactulose diffusion extracellular to periplasm, no gene assigned.
- H+ [periplasm] + Lactulose [periplasm] <-> H+ [cytoplasm] + Lactulose [cytoplasm]. Lactulose transport via proton symport, periplasmatic, no gene assigned.
- Lactose [extracellular] <-> Lactose [periplasm]. Lactose diffusion extracellular to periplasm, no gene assigned.
- ATP [cytoplasm] + H2O [cytoplasm] + Lactose [periplasm] -> ADP [cytoplasm] + H+ [cytoplasm] + Lactose [cytoplasm] + phosphate [cytoplasm]. lactose transport via ABC system (import), periplasmatic, no gene assigned.
- L-leucine [extracellular] <-> L-leucine [periplasm]. L-leucine diffusion extracellular to periplasm, no gene assigned.
- H+ [periplasm] + L-leucine [periplasm] <-> H+ [cytoplasm] + L-leucine [cytoplasm]. L-leucine reversible transport via proton symport, periplasmatic, no gene assigned.
- L-lysine [extracellular] <-> L-lysine [periplasm]. L-lysine diffusion extracellular to periplasm, no gene assigned.
- H+ [periplasm] + L-lysine [cytoplasm] <-> H+ [cytoplasm] + L-lysine [periplasm]. L-lysine transport out via proton antiport reversible, periplasmatic, no gene assigned.
- Glycodeoxycholic Acid [extracellular] <-> Glycodeoxycholic Acid [periplasm]. Glycodeoxycholic Acid diffusion extracellular to periplasm, no gene assigned.
- Maltose [extracellular] <-> Maltose [periplasm]. Maltose diffusion extracellular to periplasm, no gene assigned.
- ATP [cytoplasm] + H2O [cytoplasm] + Maltose [periplasm] -> ADP [cytoplasm] + H+ [cytoplasm] + Maltose [cytoplasm] + phosphate [cytoplasm]. maltose transport via ABC system, periplasmatic (EC 3.6.3.19), no gene assigned.
- D-Mannose [extracellular] <-> D-Mannose [periplasm]. D-Mannose diffusion extracellular to periplasm, no gene assigned.
- ATP [cytoplasm] + H2O [cytoplasm] + D-Mannose [periplasm] -> ADP [cytoplasm] + H+ [cytoplasm] + D-Mannose [cytoplasm] + phosphate [cytoplasm]. mannose transport via ABC transporter, periplasmatic, no gene assigned.
- Melibiose [extracellular] <-> Melibiose [periplasm]. Melibiose diffusion extracellular to periplasm, no gene assigned.
- ATP [cytoplasm] + H2O [cytoplasm] + Melibiose [periplasm] -> ADP [cytoplasm] + H+ [cytoplasm] + Melibiose [cytoplasm] + phosphate [cytoplasm]. melibiose transport via ABC system (import), periplasmatic, no gene assigned.
- L-methionine-R-sulfoxide [extracellular] <-> L-methionine-R-sulfoxide [periplasm]. L-methionine-R-sulfoxide diffusion extracellular to periplasm, no gene assigned.
- ATP [cytoplasm] + H2O [cytoplasm] + L-methionine-R-sulfoxide [periplasm] -> ADP [cytoplasm] + H+ [cytoplasm] + L-methionine-R-sulfoxide [cytoplasm] + phosphate [cytoplasm]. L-methionine R-oxide transport via ABC system, periplasmatic, no gene assigned.
- L-Methionine Sulfoxide [extracellular] <-> L-Methionine Sulfoxide [periplasm]. L-Methionine Sulfoxide diffusion extracellular to periplasm, no gene assigned.
- ATP [cytoplasm] + H2O [cytoplasm] + L-Methionine Sulfoxide [periplasm] -> ADP [cytoplasm] + H+ [cytoplasm] + L-Methionine Sulfoxide [cytoplasm] + phosphate [cytoplasm]. L-methionine S-oxide transport via ABC system, periplasmatic, no gene assigned.
- D-Methionine [extracellular] <-> D-Methionine [periplasm]. D-Methionine diffusion extracellular to periplasm, no gene assigned.
- ATP [cytoplasm] + H2O [cytoplasm] + D-Methionine [periplasm] -> ADP [cytoplasm] + H+ [cytoplasm] + D-Methionine [cytoplasm] + phosphate [cytoplasm]. D-methionine transport via ABC system, periplasmatic, no gene assigned.
- L-methionine [extracellular] <-> L-methionine [periplasm]. L-methionine diffusion extracellular to periplasm, no gene assigned.
- H+ [periplasm] + L-methionine [periplasm] <-> H+ [cytoplasm] + L-methionine [cytoplasm]. L-methionine reversible transport via proton symport, periplasmatic, no gene assigned.
- magnesium [extracellular] <-> magnesium [periplasm]. magnesium diffusion extracellular to periplasm, no gene assigned.
- ATP [cytoplasm] + H2O [cytoplasm] + magnesium [periplasm] -> ADP [cytoplasm] + H+ [cytoplasm] + magnesium [cytoplasm] + phosphate [cytoplasm]. magnesium transport via ABC system, periplasmatic, no gene assigned.
- Menaquinone 8 [cytoplasm] <-> Menaquinone 8 [periplasm]. Menaquinone Secretion/ Uptake (Menaquinone 8), periplasmatic, no gene assigned.
- Menaquinone 8 [extracellular] <-> Menaquinone 8 [periplasm]. Menaquinone 8 diffusion extracellular to periplasm, no gene assigned.
- Mn2+ [extracellular] <-> Mn2+ [periplasm]. Mn2+ diffusion extracellular to periplasm, no gene assigned.
- H+ [periplasm] + Mn2+ [periplasm] -> H+ [cytoplasm] + Mn2+ [cytoplasm]. manganese transport in via proton symport, periplasmatic, no gene assigned.
- Sodium [extracellular] <-> Sodium [periplasm]. Sodium diffusion extracellular to periplasm, no gene assigned.
- H+ [periplasm] + Sodium [cytoplasm] <-> H+ [cytoplasm] + Sodium [periplasm]. Sodium Proton Antiporter (H:Na Is 1:1), periplasmatic, no gene assigned.
- Nitrosochloramphenicol [extracellular] <-> Nitrosochloramphenicol [periplasm]. Nitrosochloramphenicol diffusion extracellular to periplasm, no gene assigned.
- Nitrosochloramphenicol [periplasm] <-> Nitrosochloramphenicol [cytoplasm]. Nitrosochloramphenicol transport, reversible, hypothetical reaction, periplasmatic, no gene assigned.
- Ammonium [periplasm] <-> Ammonium [cytoplasm]. Transport of Ammonium ion, periplasmatic, no gene assigned.
- Ammonium [extracellular] <-> Ammonium [periplasm]. Ammonium diffusion extracellular to periplasm, no gene assigned.
- Nitrite [extracellular] <-> Nitrite [periplasm]. Nitrite diffusion extracellular to periplasm, no gene assigned.
- Nitrazepam, Benzalin, Neozepam [extracellular] <-> Nitrazepam, Benzalin, Neozepam [periplasm]. Nitrazepam, Benzalin, Neozepam diffusion extracellular to periplasm, no gene assigned.
- Nitrazepam, Benzalin, Neozepam [periplasm] <-> Nitrazepam, Benzalin, Neozepam [cytoplasm]. Nitrazepam transport, reversible, hypothetical reaction, periplasmatic, no gene assigned.
- O2 [periplasm] -> O2 [cytoplasm]. O2 transport in via diffusion, periplasmatic, no gene assigned.
- O2 [extracellular] <-> O2 [periplasm]. O2 diffusion extracellular to periplasm, no gene assigned.
- Lead [extracellular] <-> Lead [periplasm]. Lead diffusion extracellular to periplasm, no gene assigned.
- ATP [cytoplasm] + H2O [cytoplasm] + Lead [cytoplasm] -> ADP [cytoplasm] + H+ [cytoplasm] + Lead [periplasm] + phosphate [cytoplasm]. Lead (Pb+2) ABC transporter, periplasmatic, no gene assigned.
- Protoheme [extracellular] <-> Protoheme [periplasm]. Protoheme diffusion extracellular to periplasm, no gene assigned.
- ATP [cytoplasm] + H2O [cytoplasm] + Protoheme [periplasm] -> ADP [cytoplasm] + H+ [cytoplasm] + Protoheme [cytoplasm] + phosphate [cytoplasm]. Heme transport via ABC system, periplasmatic, no gene assigned.
- 3 Sodium [periplasm] + phosphate [periplasm] <-> 3 Sodium [cytoplasm] + phosphate [cytoplasm]. Phosphate Transport In/Out via Three Na+ Symporter, periplasmatic, no gene assigned.
- phosphate [extracellular] <-> phosphate [periplasm]. hydrogenphosphate diffusion extracellular to periplasm, no gene assigned.
- (R)-Pantothenate [extracellular] <-> (R)-Pantothenate [periplasm]. (R)-Pantothenate diffusion extracellular to periplasm, no gene assigned.
- ATP [cytoplasm] + H2O [cytoplasm] + (R)-Pantothenate [periplasm] -> ADP [cytoplasm] + H+ [cytoplasm] + phosphate [cytoplasm] + (R)-Pantothenate [cytoplasm]. Pantothenate transport via ECF transporter, periplasmatic, no gene assigned.
- L-proline [extracellular] <-> L-proline [periplasm]. L-proline diffusion extracellular to periplasm, no gene assigned.
- ATP [cytoplasm] + H2O [cytoplasm] + L-proline [periplasm] -> ADP [cytoplasm] + H+ [cytoplasm] + phosphate [cytoplasm] + L-proline [cytoplasm]. L-proline transport via ABC system, periplasmatic, no gene assigned.
- R406 [extracellular] <-> R406 [periplasm]. R406 diffusion extracellular to periplasm, no gene assigned.
- R788 (Fostamatinib) [extracellular] <-> R788 (Fostamatinib) [periplasm]. R788 (Fostamatinib) diffusion extracellular to periplasm, no gene assigned.
- Raffinose [extracellular] <-> Raffinose [periplasm]. Raffinose diffusion extracellular to periplasm, no gene assigned.
- ATP [cytoplasm] + H2O [cytoplasm] + Raffinose [periplasm] -> ADP [cytoplasm] + H+ [cytoplasm] + phosphate [cytoplasm] + Raffinose [cytoplasm]. raffinose transport via ABC system (import), periplasmatic, no gene assigned.
- L-Rhamnose [extracellular] <-> L-Rhamnose [periplasm]. L-Rhamnose diffusion extracellular to periplasm, no gene assigned.
- H+ [periplasm] + L-Rhamnose [periplasm] <-> H+ [cytoplasm] + L-Rhamnose [cytoplasm]. L-rhamnose transport via proton symport, periplasmatic, no gene assigned.
- Salicin [extracellular] <-> Salicin [periplasm]. Salicin diffusion extracellular to periplasm, no gene assigned.
- Phosphoenolpyruvate [cytoplasm] + Salicin [periplasm] -> Pyruvate [cytoplasm] + Salicin 6-phosphate [cytoplasm]. salicin transport via PEP:Pyr PTS, periplasmatic, no gene assigned.
- L-serine [extracellular] <-> L-serine [periplasm]. L-serine diffusion extracellular to periplasm, no gene assigned.
- H+ [periplasm] + L-serine [periplasm] <-> H+ [cytoplasm] + L-serine [cytoplasm]. L-serine reversible transport via proton symport, periplasmatic, no gene assigned.
- Siroheme [extracellular] <-> Siroheme [periplasm]. Siroheme diffusion extracellular to periplasm, no gene assigned.
- ATP [cytoplasm] + H2O [cytoplasm] + Siroheme [periplasm] -> ADP [cytoplasm] + H+ [cytoplasm] + phosphate [cytoplasm] + Siroheme [cytoplasm]. Siroheme transport via ABC system, periplasmatic, no gene assigned.
- sulfate [extracellular] <-> sulfate [periplasm]. sulfate diffusion extracellular to periplasm, no gene assigned.
- H+ [periplasm] + sulfate [periplasm] <-> H+ [cytoplasm] + sulfate [cytoplasm]. sulfate transport in via proton symport, periplasmatic, no gene assigned.
- Spermidine [extracellular] <-> Spermidine [periplasm]. Spermidine diffusion extracellular to periplasm, no gene assigned.
- ATP [cytoplasm] + H2O [cytoplasm] + Spermidine [periplasm] -> ADP [cytoplasm] + H+ [cytoplasm] + phosphate [cytoplasm] + Spermidine [cytoplasm]. spermidine transport via ABC system, periplasmatic (EC 3.6.3.31), no gene assigned.
- Sorivudine [extracellular] <-> Sorivudine [periplasm]. Sorivudine diffusion extracellular to periplasm, no gene assigned.
- H+ [periplasm] + Sorivudine [periplasm] -> H+ [cytoplasm] + Sorivudine [cytoplasm]. Sorivudine transport in via proton symport, periplasmatic, no gene assigned.
- starch, structure 1 (1,6-{7[1,4-Glc], 4[1,4-Glc]}) [extracellular] <-> starch, structure 1 (1,6-{7[1,4-Glc], 4[1,4-Glc]}) [periplasm]. starch, structure 1 (1,6-{7[1,4-Glc], 4[1,4-Glc]}) diffusion extracellular to periplasm, no gene assigned.
- starch, structure 2 (1,6-{2[1,4-Glc], [1,4-Glc]}) [extracellular] <-> starch, structure 2 (1,6-{2[1,4-Glc], [1,4-Glc]}) [periplasm]. starch, structure 2 (1,6-{2[1,4-Glc], [1,4-Glc]}) diffusion extracellular to periplasm, no gene assigned.
- Stachyose [extracellular] <-> Stachyose [periplasm]. Stachyose diffusion extracellular to periplasm, no gene assigned.
- ATP [cytoplasm] + H2O [cytoplasm] + Stachyose [periplasm] -> ADP [cytoplasm] + H+ [cytoplasm] + phosphate [cytoplasm] + Stachyose [cytoplasm]. stachyose transport via ABC system (import), periplasmatic, no gene assigned.
- Succinate [extracellular] <-> Succinate [periplasm]. Succinate diffusion extracellular to periplasm, no gene assigned.
- H+ [periplasm] + Succinate [periplasm] <-> H+ [cytoplasm] + Succinate [cytoplasm]. succinate transport via proton symport, periplasmatic, no gene assigned.
- Sucrose [extracellular] <-> Sucrose [periplasm]. Sucrose diffusion extracellular to periplasm, no gene assigned.
- H+ [periplasm] + Sucrose [periplasm] -> H+ [cytoplasm] + Sucrose [cytoplasm]. sucrose transport in via proton symport, periplasmatic, no gene assigned.
- Taurine [extracellular] <-> Taurine [periplasm]. Taurine diffusion extracellular to periplasm, no gene assigned.
- taurocholate [extracellular] <-> taurocholate [periplasm]. Taurocholate diffusion extracellular to periplasm, no gene assigned.
- taurochenodeoxycholate [extracellular] <-> taurochenodeoxycholate [periplasm]. taurochenodeoxycholate diffusion extracellular to periplasm, no gene assigned.
- Taurodeoxycholic acid [extracellular] <-> Taurodeoxycholic acid [periplasm]. Taurodeoxycholic acid diffusion extracellular to periplasm, no gene assigned.
- Thiamin [extracellular] <-> Thiamin [periplasm]. Thiamin diffusion extracellular to periplasm, no gene assigned.
- ATP [cytoplasm] + H2O [cytoplasm] + Thiamin [periplasm] -> ADP [cytoplasm] + H+ [cytoplasm] + phosphate [cytoplasm] + Thiamin [cytoplasm]. thiamine transport via ABC system, periplasmatic, no gene assigned.
- L-threonine [extracellular] <-> L-threonine [periplasm]. L-threonine diffusion extracellular to periplasm, no gene assigned.
- H+ [periplasm] + L-threonine [periplasm] <-> H+ [cytoplasm] + L-threonine [cytoplasm]. L-threonine reversible transport via proton symport, periplasmatic, no gene assigned.
- Thymidine [extracellular] <-> Thymidine [periplasm]. Thymidine diffusion extracellular to periplasm, no gene assigned.
- H+ [periplasm] + Thymidine [periplasm] <-> H+ [cytoplasm] + Thymidine [cytoplasm]. Thymidine Transport in via Proton Symport Reversible, periplasmatic, no gene assigned.
- L-tryptophan [extracellular] <-> L-tryptophan [periplasm]. L-tryptophan diffusion extracellular to periplasm, no gene assigned.
- H+ [periplasm] + L-tryptophan [periplasm] <-> H+ [cytoplasm] + L-tryptophan [cytoplasm]. L-tryptophan reversible transport via proton symport, periplasmatic, no gene assigned.
- Tyr-194 of apo-glycogenin protein (primer for glycogen synthesis) [extracellular] <-> Tyr-194 of apo-glycogenin protein (primer for glycogen synthesis) [periplasm]. Tyr-194 of apo-glycogenin protein (primer for glycogen synthesis) diffusion extracellular to periplasm, no gene assigned.
- uracil [extracellular] <-> uracil [periplasm]. uracil diffusion extracellular to periplasm, no gene assigned.
- H+ [periplasm] + uracil [periplasm] -> H+ [cytoplasm] + uracil [cytoplasm]. uracil transport in via proton symport, periplasmatic, no gene assigned.
- Uridine [extracellular] <-> Uridine [periplasm]. Uridine diffusion extracellular to periplasm, no gene assigned.
- H+ [periplasm] + Uridine [periplasm] <-> H+ [cytoplasm] + Uridine [cytoplasm]. Uridine Transport in via Proton Symport Reversible, periplasmatic, no gene assigned.
- L-valine [extracellular] <-> L-valine [periplasm]. L-valine diffusion extracellular to periplasm, no gene assigned.
- H+ [periplasm] + L-valine [periplasm] <-> H+ [cytoplasm] + L-valine [cytoplasm]. L-valine reversible transport via proton symport, periplasmatic, no gene assigned.
- aldehydo-D-xylose [extracellular] <-> aldehydo-D-xylose [periplasm]. aldehydo-D-xylose diffusion extracellular to periplasm, no gene assigned.
- aldehydo-D-xylose [periplasm] <-> aldehydo-D-xylose [cytoplasm]. D-Xylose Reversible Transport, periplasmatic, no gene assigned.
- Zinc [extracellular] <-> Zinc [periplasm]. Zinc diffusion extracellular to periplasm, no gene assigned.
- ATP [cytoplasm] + H2O [cytoplasm] + Zinc [periplasm] -> ADP [cytoplasm] + H+ [cytoplasm] + phosphate [cytoplasm] + Zinc [cytoplasm]. zinc transport via ABC system, periplasmatic (EC 3.6.3.5), no gene assigned.